Phaeodactylum tricornutum CCAP 1055_GCF_000150955.2.seed (wupeng1998/PEAR): genome-scale metabolic model of Phaeodactylum tricornutum
File Phaeodactylum tricornutum CCAP 1055_GCF_000150955.2.seed.xml in the GitHub repository wupeng1998/PEAR.
kbase_compartment_data_c0: {'pH': 7, 'potential': 0, 'compartmentIndex': '0'}
kbase_compartment_data_e0: {'pH': 7, 'potential': 0, 'compartmentIndex': '0'}

The model has 960 reactions, 946 metabolites and 675 genes. Metabolites by compartment: cytosol 915, extracellular 31.
The model file names no subsystems; reactions are grouped by the subsystem or pathway that their identifiers have in BiGG, VMH, KEGG or MetaCyc, so a group may be only a fragment of its pathway.

Subsystems (reactions, genes):
- Reactions with no subsystem: 192, 171
- Purine metabolism: 59, 50
- Pyrimidine metabolism: 52, 28
- Transport: 37, 43
- Exchange and demand reactions: 34, 0
- Porphyrin and chlorophyll metabolism: 30, 21
- Fatty acid biosynthesis: 30, 16
- Cysteine and methionine metabolism: 23, 25
- Valine, leucine and isoleucine degradation: 22, 21
- Arginine and proline metabolism: 22, 19
- Glycine, serine and threonine metabolism: 21, 35
- Lipopolysaccharide biosynthesis: 18, 1
- Phenylalanine, tyrosine and tryptophan biosynthesis: 17, 16
- Glycolysis / Gluconeogenesis: 16, 53
- Pantothenate and CoA biosynthesis: 15, 7
- Alanine, aspartate and glutamate metabolism: 15, 24
- Lysine biosynthesis: 15, 7
- Terpenoid backbone biosynthesis: 15, 15
- Nicotinate and nicotinamide metabolism: 14, 12
- Citrate cycle (TCA cycle): 13, 20
- Fatty acid elongation: 13, 8
- Valine, leucine and isoleucine biosynthesis: 13, 10
- Folate biosynthesis: 12, 7
- Fatty Acid Degradation: 12, 10
- Ubiquinone and other terpenoid-quinone biosynthesis: 12, 7
- Histidine metabolism: 11, 9
- Pentose phosphate pathway: 11, 17
- biotin biosynthesis I: 10, 9
- Riboflavin metabolism: 9, 7
- Pyruvate metabolism: 9, 11
- Pentose and glucuronate interconversions: 8, 6
- superpathway of chorismate metabolism: 7, 4
- One carbon pool by folate: 7, 8
- Nitrogen metabolism: 7, 6
- Streptomycin biosynthesis: 7, 7
- Methane metabolism: 6, 16
- Thiamine metabolism: 6, 3
- Vitamin B6 metabolism: 6, 5
- Phenylalanine metabolism: 5, 10
- Amino sugar and nucleotide sugar metabolism: 5, 2
- Glutathione metabolism: 5, 15
- Biotin metabolism: 5, 2
- molybdenum cofactor biosynthesis: 5, 6
- Fructose and mannose metabolism: 4, 8
- beta-Alanine metabolism: 4, 4
- Tyrosine metabolism: 4, 4
- Glycerophospholipid metabolism: 4, 4
- Carbon fixation in photosynthetic organisms: 4, 10
- Glyoxylate and dicarboxylate metabolism: 4, 5
- Glycerolipid metabolism: 4, 7
- Synthesis and degradation of ketone bodies: 3, 3
- Galactose metabolism: 3, 7
- Tryptophan metabolism: 3, 2
- Peptidoglycan biosynthesis: 3, 0
- 6-hydroxymethyl-dihydropterin diphosphate biosynthesis II (Methanocaldococcus): 3, 0
- ubiquinol-8 biosynthesis (eukaryotic): 3, 0
- mevalonate pathway III (archaea): 3, 0
- Starch and sucrose metabolism: 2, 4
- Inositol phosphate metabolism: 2, 2
- Aminobenzoate degradation: 2, 3
- Lysine degradation: 2, 1
- adenosylcobalamin biosynthesis II (aerobic): 2, 1
- D-Alanine metabolism: 2, 1
- Propanoate metabolism: 2, 5
- aerobic respiration I (cytochrome c): 2, 5
- Sulfur metabolism: 2, 3
- long-chain fatty acid activation: 2, 6
- Lipid A-core biosynthesis (E. coli K-12): 2, 0
- UDP-N-acetylmuramoyl-pentapeptide biosynthesis III (meso-diaminopimelate containing): 2, 0
- Biosynthesis of siderophore group nonribosomal peptides: 1, 4
- (aminomethyl)phosphonate degradation: 1, 2
- Taurine and hypotaurine metabolism: 1, 1
- Cyanoamino acid metabolism: 1, 2
- L-lysine biosynthesis I: 1, 1
- glycerol degradation I: 1, 1
- superoxide radicals degradation: 1, 2
- Benzoate degradation: 1, 1
- rubber biosynthesis: 1, 2
- formaldehyde oxidation II (glutathione-dependent): 1, 1
- heterolactic fermentation: 1, 3
- ATP biosynthesis: 1, 5
- Geraniol degradation: 1, 1
- Butanoate metabolism: 1, 6
- superpathway of methylglyoxal degradation: 1, 1
- phenylmercury acetate degradation: 1, 1
- Selenocompound metabolism: 1, 1
- Styrene degradation: 1, 1
- superpathway of histidine, purine, and pyrimidine biosynthesis: 1, 1
- 9-decynoate biosynthesis: 1, 1
- sedoheptulose bisphosphate bypass: 1, 3
- pentose phosphate pathway (oxidative branch) I: 1, 1
- biotin biosynthesis II: 1, 1
- pyruvate fermentation to acetate and lactate I: 1, 8
- superpathway of carotenoid biosynthesis in plants: 1, 7
- methylerythritol phosphate pathway I: 1, 1
- lipoate biosynthesis and incorporation III (Bacillus): 1, 2
- L-lysine degradation VII: 1, 0
- superpathway of (Kdo)2-lipid A biosynthesis: 1, 0
- Toluene degradation: 1, 0
- superpathway of phospholipid biosynthesis I (bacteria): 1, 0
- Tropane, piperidine and pyridine alkaloid biosynthesis: 1, 0
- pyridoxal 5'-phosphate biosynthesis II: 1, 0
- superpathway of pentose and pentitol degradation: 1, 0
- sulfur oxidation II (Fe+3-dependent): 1, 0
- sulfide oxidation III (persulfide dioxygenase): 1, 0

Biomass reaction GramNegativeBiomass: 0.031 DNA + 0.563 Protein + 0.21 mRNA + 0.00280458 CoA + 0.00280458 ACP + 0.00280458 NAD + 0.00280458 NADP + 0.00280458 K+ + 0.00280458 Mg + 0.00280458 fe3 + 0.00280458 Ca2+ + 0.00280458 Cl- + 0.00280458 Co2+ + 0.00280458 Cu2+ + 0.00280458 FAD + 0.00280458 Fe2+ + 0.00280458 Mn2+ + 0.00280458 Sulfate + 0.00280458 Zn2+ + 0.00280458 Pyridoxal phosphate + 0.00280458 Riboflavin + 0.00280458 S-Adenosyl-L-methionine + 0.00280458 10-Formyltetrahydrofolate + 0.00280458 Tetrahydrofolate + 0.00280458 5-Methyltetrahydrofolate + 0.00280458 GSH + 0.00280458 Heme + 0.00280458 Siroheme + 0.00280458 Spermidine + 0.00280458 Putrescine + 0.00280458 TPP + 0.00280458 Ubiquinone-8 + 0.00280458 2-Demethylmenaquinone 8 + 0.00280458 Menaquinone 8 + 0.00280458 Calomide + 0.00280458 BIOT + 0.00280458 UDP-N-acetylglucosamine + 0.00280458 FMN + 0.0311018 Stearoylcardiolipin (B. subtilis) + 0.0311018 Phosphatidylglycerol dioctadecanoyl + 0.0311018 phosphatidylethanolamine dioctadecanoyl + 0.0250024 core oligosaccharide lipid A + 0.0250024 Bactoprenyl diphosphate + 0.0250024 Peptidoglycan polymer (n subunits) + 40 ATP + 40 H2O => 0.00280458 apo-ACP + 39.9972 Phosphate + 0.00280458 Dimethylbenzimidazole + 0.00280458 Cobinamide + 0.0250024 Peptidoglycan polymer (n-1 subunits) + 40 ADP + 40 H+ + Biomass